Pathway: Cyanoamino acid metabolism - Staphylococcus aureus subsp. aureus Mu3 (MRSA/hetero-VISA)
KEGG pathway saw00460
Organism: Staphylococcus aureus subsp. aureus Mu3 (MRSA/hetero-VISA) (Prokaryotes > Bacteria > Bacilli > Staphylococcus)
The steps and any description are KEGG's general ones. This genome's genes are matched to them by orthology.
Class: Metabolism > Metabolism of other amino acids

## Reactions
* L-Asparagine => L-Aspartate. L-Asparagine + H2O <=> L-Aspartate + Ammonia (R00485, EC 3.5.1.1). Catalysed by L-asparaginase: ansA (SAHV_1467).
* 3-Cyano-L-alanine => gamma-Glutamyl-beta-cyanoalanine. 3-Cyano-L-alanine + L-Glutamate <=> gamma-Glutamyl-beta-cyanoalanine + H2O (R03970, EC 2.3.2.2). Catalysed by gamma-glutamyltranspeptidase / glutathione hydrolase: SAHV_0208.
* 3-Aminopropiononitrile => gamma-Glutamyl-beta-aminopropiononitrile. 3-Aminopropiononitrile + L-Glutamate <=> gamma-Glutamyl-beta-aminopropiononitrile + H2O (R03971, EC 2.3.2.2). Catalysed by gamma-glutamyltranspeptidase / glutathione hydrolase: SAHV_0208.
* Glycine <=> L-Serine. 5,10-Methylenetetrahydrofolate + Glycine + H2O <=> Tetrahydrofolate + L-Serine (R00945, EC 2.1.2.1). Catalysed by glycine hydroxymethyltransferase: glyA (SAHV_2097).
